# Cardiolipin Biosynthesis CL(10:0/10:0/18:0/18:2(9Z,11Z)) (PW177191)

Organism: Homo sapiens
Category: Metabolic

## Summary
Cardiolipin (CL) is an important component of the inner mitochondrial membrane where it constitutes about 20% of the total lipid composition. It is essential for the optimal function of numerous enzymes that are involved in mitochondrial energy metabolism (Wikipedia). Cardiolipin biosynthesis occurs mainly in the mitochondria, but there also exists an alternative synthesis route for CDP-diacylglycerol that takes place in the endoplasmic reticulum. This second route may supplement this pathway. All membrane-localized enzymes are coloured dark green in the image. First, dihydroxyacetone phosphate (or glycerone phosphate) from glycolysis is used by the cytosolic enzyme glycerol-3-phosphate dehydrogenase [NAD(+)] to synthesize sn-glycerol 3-phosphate. Second, the mitochondrial outer membrane enzyme glycerol-3-phosphate acyltransferase esterifies an acyl-group to the sn-1 position of sn-glycerol 3-phosphate to form 1-acyl-sn-glycerol 3-phosphate (lysophosphatidic acid or LPA). Third, the enzyme 1-acyl-sn-glycerol-3-phosphate acyltransferase converts LPA into phosphatidic acid (PA or 1,2-diacyl-sn-glycerol 3-phosphate) by esterifying an acyl-group to the sn-2 position of the glycerol backbone. PA is then transferred to the inner mitochondrial membrane to continue cardiolipin synthesis. Fourth, magnesium-dependent phosphatidate cytidylyltransferase catalyzes the conversion of PA into CDP-diacylglycerol. Fifth, CDP-diacylglycerol--glycerol-3-phosphate 3-phosphatidyltransferase synthesizes phosphatidylglycerophosphate (PGP). Sixth, phosphatidylglycerophosphatase and protein-tyrosine phosphatase dephosphorylates PGP to form phosphatidylglycerol (PG). Last, cardiolipin synthase catalyzes the synthesis of cardiolipin by transferring a phosphatidyl group from a second CDP-diacylglycerol to PG. It requires a divalent metal cation cofactor.

## References
PMID 16678169, PMID 21173190, PMID 22409430, PMID 16460752